One subsystem of SGB_006 (petemeng/metagenomics-best-practices), a genome-scale metabolic model of an organism or community that the file does not name: 11 reactions and 8 genes.

1. pyruvate:NAD+ 2-oxidoreductase (CoA-acetylating), EC 1.2.1.104
   Pyruvate + NAD + CoA => CO2 + NADH + Acetyl-CoA  (cytosol)
   Genes: SGB_006__k141_31667_2 and SGB_006__k141_52449_2
   KEGG R00209; MetaNetX MNXR102425

2. acetyl-CoA:enzyme N6-(dihydrolipoyl)lysine S-acetyltransferase, EC 2.3.1.12
   Acetyl-CoA + Dihydrolipoamide <=> CoA + S-Acetyldihydrolipoamide  (cytosol)
   Genes: SGB_006__k141_8502_9
   MetaNetX MNXR102430

3. 2-(alpha-Hydroxyethyl)thiamine diphosphate:lipoamide, EC 1.2.4.1
   2-Hydroxyethyl-ThPP + Lipoamide <=> TPP + S-Acetyldihydrolipoamide  (cytosol)
   Genes: SGB_006__k141_52449_2

4. pyruvate:thiamin diphosphate acetaldehydetransferase (decarboxylating), EC 1.2.4.1
   H+ + Pyruvate + TPP => CO2 + 2-Hydroxyethyl-ThPP  (cytosol)
   Genes: (SGB_006__k141_16279_8 or SGB_006__k141_52449_2) and (SGB_006__k141_17799_2 or SGB_006__k141_53500_1)
   KEGG R00014; MetaNetX MNXR102428

5. glycine synthase, EC 1.4.4.2
   NAD + Glycine + Tetrahydrofolate => CO2 + NADH + NH3 + 5-10-Methylenetetrahydrofolate  (cytosol)
   Genes: SGB_006__k141_47713_2
   KEGG R01221; MetaNetX MNXR100330

6. Dihydrolipoamide:NAD+ oxidoreductase, EC 1.8.1.4
   NAD + Dihydrolipoamide <=> H+ + NADH + Lipoamide  (cytosol)
   KEGG R01698; MetaNetX MNXR100066

7. pyruvate:[dihydrolipoyllysine-residue acetyltransferase]-lipoyllysine 2-oxidoreductase (decarboxylating, acceptor-acetylating), EC 1.2.4.1
   H+ + Pyruvate + Lipoamide => CO2 + S-Acetyldihydrolipoamide  (cytosol)
   Genes: SGB_006__k141_52449_2

8. 2-oxoadipate dehydrogenase complex, EC 1.2.4.2
   H+ + NAD + CoA + 2-Oxoadipate => CO2 + NADH + Glutaryl-CoA  (cytosol)
   Genes: SGB_006__k141_8502_8 or SGB_006__k141_8502_9
   KEGG R01933; MetaNetX MNXR94818

9. dihydrolipoylprotein:NAD+ oxidoreductase, EC 1.8.1.4
   NAD + Dihydrolipolprotein <=> H+ + NADH + Lipoylprotein  (cytosol)
   KEGG R03815; MetaNetX MNXR100069

10. 2-Oxoglutarate dehydrogenase complex, EC 1.2.4.2
   NAD + CoA + 2-Oxoglutarate => CO2 + NADH + Succinyl-CoA  (cytosol)
   Genes: SGB_006__k141_8502_8 or SGB_006__k141_8502_9
   KEGG R08549; MetaNetX MNXR95655

11. enzyme N6-(dihydrolipoyl)lysine:NAD+ oxidoreductase, EC 1.8.1.4
   NAD + Dihydrolipoamide-E <=> H+ + NADH + Enzyme N6-(lipoyl)lysine  (cytosol)

Genes: SGB_006__k141_16279_8, SGB_006__k141_52449_2, SGB_006__k141_17799_2, SGB_006__k141_53500_1, SGB_006__k141_31667_2, SGB_006__k141_47713_2, SGB_006__k141_8502_8, SGB_006__k141_8502_9

Subsystem: pyruvate decarboxylation to acetyl CoA